# D-Amino acid metabolism - Streptococcus agalactiae GD201008-001 (serotype Ia)
KEGG pathway sgc00470
Organism: Streptococcus agalactiae GD201008-001 (serotype Ia) (Prokaryotes > Bacteria > Bacilli > Streptococcus)
Genes are placed on KEGG's reference pathway by orthology. The organism may not use every step.
Class: Metabolism > Metabolism of other amino acids

Reactions:
- L-Alanine <=> D-Alanine (R00401, EC 5.1.1.1). Catalysed by alanine racemase: alr (A964_1588).
- D-Alanine => D-Alanyl-D-alanine. ATP + 2 D-Alanine <=> ADP + Orthophosphate + D-Alanyl-D-alanine (R01150, EC 6.3.2.4). Catalysed by D-alanine-D-alanine ligase: ddl (A964_0769).
- D-Alanine => O-D-Alanyl-poly(ribitol phosphate). ATP + D-Alanine + Poly(ribitol phosphate) <=> AMP + Diphosphate + O-D-Alanyl-poly(ribitol phosphate) (R02718, EC 6.1.1.13). Catalysed by D-alanine--poly(phosphoribitol) ligase subunit 1: dltA (A964_1711); D-alanine--poly(phosphoribitol) ligase subunit 2: dltC (A964_1709).
- D-Glutamate => UDP-N-acetylmuramoyl-L-alanyl-D-glutamate. ATP + UDP-N-acetylmuramoyl-L-alanine + D-Glutamate <=> ADP + Orthophosphate + UDP-N-acetylmuramoyl-L-alanyl-D-glutamate (R02783, EC 6.3.2.9). Catalysed by UDP-N-acetylmuramoylalanine--D-glutamate ligase: murD (A964_0505).
- L-Glutamate <=> D-Glutamate (R00260, EC 5.1.1.3). Catalysed by glutamate racemase: murI (A964_1506).
